Terpenoid backbone biosynthesis in Anaerostipes caccae DSM 14662
Subsystem of AGORA2 Anaerostipes caccae DSM 14662, a genome-scale metabolic model of Anaerostipes caccae DSM 14662, version 2.01. It holds 13 reactions and 8 genes.

1. 1-deoxy-D-xylulose 5-phosphate synthase (DXPS), EC 4.1.3.37
   Glyceraldehyde 3-phosphate + proton + Pyruvate → Carbon dioxide + 1-deoxy-D-xylulose 5-phosphate  (cytosol)
   Genes: 411490.6.1702.peg
   MetaNetX MNXR55306

2. 1-deoxy-D-xylulose reductoisomerase, reversible (DXPRIr), EC 1.1.1.267
   1-deoxy-D-xylulose 5-phosphate + proton + Nicotinamide adenine dinucleotide phosphate - reduced ⇌ 2-C-methyl-D-erythritol 4-phosphate + Nicotinamide adenine dinucleotide phosphate  (cytosol)
   Genes: 411490.6.peg.1493
   MetaNetX MNXR1818

3. 2-C-methyl-D-erythritol 4-phosphate cytidylyltransferase (MEPCT), EC 2.7.7.60
   2-C-methyl-D-erythritol 4-phosphate + CTP + proton → 4-(cytidine 5-diphospho)-2-C-methyl-D-erythritol + Diphosphate  (cytosol)
   Genes: 411490.6.peg.17
   MetaNetX MNXR69431

4. 4-(cytidine 5-diphospho)-2-C-methyl-D-erythritol kinase (CDPMEK), EC 2.7.1.148
   4-(cytidine 5-diphospho)-2-C-methyl-D-erythritol + ATP → 2-phospho-4-(cytidine 5-diphospho)-2-C-methyl-D-erythritol + ADP + proton  (cytosol)
   Genes: 411490.6.peg.2656
   MetaNetX MNXR1102

5. 2-C-methyl-D-erythritol 2,4-cyclodiphosphate synthase (MECDPS), EC 4.6.1.12
   2-phospho-4-(cytidine 5-diphospho)-2-C-methyl-D-erythritol → 2-C-methyl-D-erythritol 2,4-cyclodiphosphate + CMP  (cytosol)
   Genes: 411490.6.peg.3043
   MetaNetX MNXR3474

6. 2C-methyl-D-erythritol 2,4 cyclodiphosphate dehydratase (MECDPDH2), EC 1.17.7.1
   2-C-methyl-D-erythritol 2,4-cyclodiphosphate + Nicotinamide adenine dinucleotide - reduced → 1-hydroxy-2-methyl-2-(E)-butenyl 4-diphosphate + Water + Nicotinamide adenine dinucleotide  (cytosol)
   Genes: 411490.6.peg.1491
   MetaNetX MNXR55700

7. 1-hydroxy-2-methyl-2-(E)-butenyl 4-diphosphate reductase (dmpp) (DMPPS), EC 1.17.1.2
   1-hydroxy-2-methyl-2-(E)-butenyl 4-diphosphate + proton + Nicotinamide adenine dinucleotide - reduced → Dimethylallyl diphosphate + Water + Nicotinamide adenine dinucleotide  (cytosol)
   Genes: 411490.6.peg.3351
   MetaNetX MNXR68731

8. 4-hydroxy-3-methylbut-2-enyl diphosphate reductase (NADP), reversible (DMPPS2r), EC 1.17.1.2
   1-hydroxy-2-methyl-2-(E)-butenyl 4-diphosphate + proton + Nicotinamide adenine dinucleotide phosphate - reduced ⇌ Dimethylallyl diphosphate + Water + Nicotinamide adenine dinucleotide phosphate  (cytosol)
   Genes: 411490.6.peg.3351
   MetaNetX MNXR71767

9. 1-hydroxy-2-methyl-2-(E)-butenyl 4-diphosphate reductase (ipdp) (IPDPS), EC 1.17.1.2
   1-hydroxy-2-methyl-2-(E)-butenyl 4-diphosphate + proton + Nicotinamide adenine dinucleotide - reduced → Water + Isopentenyl diphosphate + Nicotinamide adenine dinucleotide  (cytosol)
   Genes: 411490.6.peg.3351
   MetaNetX MNXR55660

10. geranylgeranyltranstransferase (GGTT), EC 2.5.1.81
   2-trans,6-trans,10-trans-geranylgeranyl diphosphate(3-) + Isopentenyl diphosphate → all-trans-Pentaprenyl diphosphate + Diphosphate  (cytosol)
   Genes: 411490.6.peg.1029
   MetaNetX MNXR71442

11. trans-pentaprenyltranstransferase (PPTT), EC 2.5.1.90
   Isopentenyl diphosphate + all-trans-Pentaprenyl diphosphate → all-trans-Hexaprenyl diphosphate + Diphosphate  (cytosol)
   Genes: 411490.6.peg.1029
   MetaNetX MNXR74519

12. trans-hexaprenyltranstransferase (HEXTT), EC 2.5.1.30
   all-trans-Hexaprenyl diphosphate + Isopentenyl diphosphate → all-trans-Heptaprenyl diphosphate + Diphosphate  (cytosol)
   Genes: 411490.6.peg.1029
   MetaNetX MNXR69238

13. isopentenyl-diphosphateNAD(P)+ oxidoreductase (IPDPS2), EC 1.17.1.2
   1-hydroxy-2-methyl-2-(E)-butenyl 4-diphosphate + proton + Nicotinamide adenine dinucleotide phosphate - reduced → Water + Isopentenyl diphosphate + Nicotinamide adenine dinucleotide phosphate  (cytosol)
   Genes: 411490.6.peg.3351
   MetaNetX MNXR57060